Cardiolipin Biosynthesis CL(20:4(5Z,8Z,11Z,14Z)/18:1(11Z)/22:6(4Z,7Z,10Z,13Z,16Z,19Z)/18:1(9Z)) (SMP0079852, PW080868)

Organism: Bos taurus
Category: Metabolite Pathway / Metabolic
Propagated by homology from SMP0029654

Description
Cardiolipin (CL) is an important component of the inner mitochondrial membrane where it constitutes about 20% of the total lipid composition. It is essential for the optimal function of numerous enzymes that are involved in mitochondrial energy metabolism. (Wikipedia) Cardiolipin biosynthesis occurs mainly in the mitochondria, but there also exists an alternative synthesis route for CDP-diacylglycerol that takes place in the endoplasmic reticulum. This second route may supplement this pathway. All membrane-localized enzymes are coloured dark green in the image. First, dihydroxyacetone phosphate (or glycerone phosphate) from glycolysis is used by the cytosolic enzyme glycerol-3-phosphate dehydrogenase [NAD(+)] to synthesize sn-glycerol 3-phosphate. Second, the mitochondrial outer membrane enzyme glycerol-3-phosphate acyltransferase esterifies an acyl-group to the sn-1 position of sn-glycerol 3-phosphate to form 1-acyl-sn-glycerol 3-phosphate (lysophosphatidic acid or LPA). Third, the enzyme 1-acyl-sn-glycerol-3-phosphate acyltransferase converts LPA into phosphatidic acid (PA or 1,2-diacyl-sn-glycerol 3-phosphate) by esterifying an acyl-group to the sn-2 position of the glycerol backbone. PA is then transferred to the inner mitochondrial membrane to continue cardiolipin synthesis. Fourth, magnesium-dependent phosphatidate cytidylyltransferase catalyzes the conversion of PA into CDP-diacylglycerol. Fifth, CDP-diacylglycerol--glycerol-3-phosphate 3-phosphatidyltransferase synthesizes phosphatidylglycerophosphate (PGP). Sixth, phosphatidylglycerophosphatase and protein-tyrosine phosphatase dephosphorylates PGP to form phosphatidylglycerol (PG). Last, cardiolipin synthase catalyzes the synthesis of cardiolipin by transferring a phosphatidyl group from a second CDP-diacylglycerol to PG. It requires a divalent metal cation cofactor.

Proteins
Glycerol-3-phosphate dehydrogenase [NAD(+)], cytoplasmic (GPD1, Q5EA88); Phosphatidate cytidylyltransferase 2 (CDS2, A0JNC1); Dihydroxyacetone phosphate acyltransferase (GNPAT, A4IF87); CDP-diacylglycerol--glycerol-3-phosphate 3-phosphatidyltransferase, mitochondrial (PGS1, Q2KJ28); CRLS1 protein (CRLS1, A5PJS7); Protein tyrosine phosphatase, mitochondrial 1 (PTPMT1, Q2NKZ7); 1-acyl-sn-glycerol-3-phosphate acyltransferase delta (AGPAT4, Q5E9R2)

Metabolites
Arachidonyl-CoA; CDP-DG(20:4(5Z,8Z,11Z,14Z)/18:1(11Z)); CDP-DG(22:6(4Z,7Z,10Z,13Z,16Z,19Z)/18:1(9Z)); CL(20:4(5Z,8Z,11Z,14Z)/18:1(11Z)/22:6(4Z,7Z,10Z,13Z,16Z,19Z)/18:1(9Z)); Coenzyme A; Cytidine monophosphate; Cytidine triphosphate; Dihydroxyacetone phosphate; Glycerol 3-phosphate; Hydrogen Ion; LPA(20:4(5Z,8Z,11Z,14Z)/0:0); NAD; NADH; PA(20:4(5Z,8Z,11Z,14Z)/18:1(11Z)); PG(20:4(5Z,8Z,11Z,14Z)/18:1(11Z)); PGP(20:4(5Z,8Z,11Z,14Z)/18:1(11Z)); Phosphate; Pyrophosphate; Water; cis-Vaccenoyl-CoA

Steps
1. NADH + Dihydroxyacetone phosphate + Hydrogen Ion => NAD + Glycerol 3-phosphate; enzyme: Glycerol-3-phosphate dehydrogenase [NAD(+)], cytoplasmic (GPD1)
2. Arachidonyl-CoA + Glycerol 3-phosphate => Coenzyme A + LPA(20:4(5Z,8Z,11Z,14Z)/0:0); enzyme: Dihydroxyacetone phosphate acyltransferase (GNPAT)
3. LPA(20:4(5Z,8Z,11Z,14Z)/0:0) + cis-Vaccenoyl-CoA => Coenzyme A + PA(20:4(5Z,8Z,11Z,14Z)/18:1(11Z)); enzyme: 1-acyl-sn-glycerol-3-phosphate acyltransferase delta (AGPAT4)
4. Transport: PA(20:4(5Z,8Z,11Z,14Z)/18:1(11Z)) [Mitochondrial Outer Membrane] => PA(20:4(5Z,8Z,11Z,14Z)/18:1(11Z)) [Mitochondrial Inner Membrane]
5. Cytidine triphosphate + PA(20:4(5Z,8Z,11Z,14Z)/18:1(11Z)) => CDP-DG(20:4(5Z,8Z,11Z,14Z)/18:1(11Z)) + Pyrophosphate; enzyme: Phosphatidate cytidylyltransferase 2 (CDS2); EC 2.7.7.41
6. CDP-DG(20:4(5Z,8Z,11Z,14Z)/18:1(11Z)) + Glycerol 3-phosphate => Cytidine monophosphate + PGP(20:4(5Z,8Z,11Z,14Z)/18:1(11Z)); enzyme: CDP-diacylglycerol--glycerol-3-phosphate 3-phosphatidyltransferase, mitochondrial (PGS1); EC 2.7.8.5
7. Water + PGP(20:4(5Z,8Z,11Z,14Z)/18:1(11Z)) => Phosphate + PG(20:4(5Z,8Z,11Z,14Z)/18:1(11Z)); enzyme: Protein tyrosine phosphatase, mitochondrial 1 (PTPMT1)
8. CDP-DG(22:6(4Z,7Z,10Z,13Z,16Z,19Z)/18:1(9Z)) + PG(20:4(5Z,8Z,11Z,14Z)/18:1(11Z)) => Cytidine monophosphate + CL(20:4(5Z,8Z,11Z,14Z)/18:1(11Z)/22:6(4Z,7Z,10Z,13Z,16Z,19Z)/18:1(9Z)); enzyme: CRLS1 protein (CRLS1)

Linked pathways
Glycolysis via Dihydroxyacetone phosphate

References
PMID 22409430, PMID 16305752, PMID 19393038